C_acetobutylicum (DriesClose/Validation-PaRMMoSaHN): tropane alkaloids biosynthesis
Organism: an organism or community that the file does not name
13 reactions and 9 genes.

reaction | equation | compartment | EC | gene rule | PMID
Phenyllactate:NAD+ oxidoreductase | NAD + PLCT ⇌ H+ + NADH + Phenylpyruvate | cytosol | 1.1.1.110, 1.1.1.222 | BCPNCO_08010 or BCPNCO_13810 or BCPNCO_15055 | -
L-Phenylalanine:2-oxoglutarate aminotransferase | 2-Oxoglutarate + L-Phenylalanine ⇌ L-Glutamate + Phenylpyruvate | cytosol | 2.6.1.1, 2.6.1.57, 2.6.1.27 | BCPNCO_02110 or BCPNCO_05295 or BCPNCO_08855 or BCPNCO_09390 or BCPNCO_12185 | -
L-Tyrosine:2-oxoglutarate aminotransferase | 2-Oxoglutarate + L-Tyrosine ⇌ L-Glutamate + p-hydroxyphenylpyruvate | cytosol | 2.6.1.1 | BCPNCO_02110 or BCPNCO_05295 or BCPNCO_08855 or BCPNCO_09390 or BCPNCO_12185 | -
2-keto-4-methylthiobutyrate transamination | L-Glutamate + 4-methylthio 2-oxobutyrate ⇌ 2-Oxoglutarate + L-Methionine | cytosol | 2.6.1.57 | BCPNCO_08855 or BCPNCO_12185 | -
4-hydroxyphenyllactate:NAD+ oxidoreductase | NAD + HPL ⇌ H+ + NADH + p-hydroxyphenylpyruvate | cytosol | 1.1.1.110, 1.1.1.222 | BCPNCO_08010 or BCPNCO_13810 or BCPNCO_15055 | -
(R)-3-(4-hydroxyphenyl)lactate:NAD+ 2-oxidoreductase | NAD + (R)-3-(4-Hydroxyphenyl)lactate ⇌ H+ + NADH + p-hydroxyphenylpyruvate | cytosol | 1.1.1.110, 1.1.1.222 | BCPNCO_08010 or BCPNCO_13810 or BCPNCO_15055 | -
4-Hydroxyphenyllactate:NADP+ oxidoreductase | NADP + HPL ⇌ H+ + NADPH + p-hydroxyphenylpyruvate | cytosol | 1.1.1.110, 1.1.1.222 | BCPNCO_08010 or BCPNCO_13810 or BCPNCO_15055 | -
(R)-3-(4-hydroxyphenyl)lactate:NADP+ 2-oxidoreductase | NADP + (R)-3-(4-Hydroxyphenyl)lactate ⇌ H+ + NADPH + p-hydroxyphenylpyruvate | cytosol | 1.1.1.110, 1.1.1.222 | BCPNCO_08010 or BCPNCO_13810 or BCPNCO_15055 | -
Phenyllactate:NADP+ oxidoreductase | NADP + PLCT ⇌ H+ + NADPH + Phenylpyruvate | cytosol | 1.1.1.110, 1.1.1.222 | BCPNCO_08010 or BCPNCO_13810 or BCPNCO_15055 | -
L-arogenate:2-oxoglutarate aminotransferase | Oxaloacetate + Pretyrosine ⇌ L-Aspartate + Prephenate | cytosol | 2.6.1.78 | BCPNCO_02110 or BCPNCO_05295 or BCPNCO_08855 or BCPNCO_09390 or BCPNCO_12185 | -
Indolelactate:NAD+ oxidoreductase | NAD + Indolelactate ⇌ H+ + NADH + Indolepyruvate | cytosol | 1.1.1.110, 1.1.1.222 | BCPNCO_08010 or BCPNCO_13810 or BCPNCO_15055 | -
pseudotropine:NADP+ 3-oxidoreductase | NADP + Tropine ⇌ H+ + NADPH + Tropinone | cytosol | 1.1.1.206 | BCPNCO_18240 | -
pseudotropine:NADP+ 3-oxidoreductase | H+ + NADPH + Tropinone ⇌ NADP + Pseudotropine | cytosol | 1.1.1.206 | BCPNCO_18240 | -

Genes: BCPNCO_02110, BCPNCO_05295, BCPNCO_08855, BCPNCO_09390, BCPNCO_12185, BCPNCO_08010, BCPNCO_13810, BCPNCO_15055, BCPNCO_18240